One subsystem of 230a_03182016 (cdanielmachado/kefir_paper), a genome-scale metabolic model of an organism or community that the file does not name: 24 reactions and 23 genes.
The model file names no subsystems; reactions are grouped by the subsystem or pathway that their identifiers have in BiGG, VMH, KEGG or MetaCyc, so a group may be only a fragment of its pathway.

- L-Aspartate + GTP + IMP -> N6-(1,2-Dicarboxyethyl)-AMP + GDP + 2 H+ + Phosphate in the cytosol. Adenylosuccinate synthase (EC 6.3.4.4), encoded by PROKKA_00106.
- N6-(1,2-Dicarboxyethyl)-AMP <-> AMP + Fumarate in the cytosol. Adenylsuccinate lyase (EC 4.3.2.2), encoded by PROKKA_00055.
- (S)-2-[5-Amino-1-(5-phospho-D-ribosyl)imidazole-4-carboxamido]succinate <-> 5-Amino-1-(5-Phospho-D-ribosyl)imidazole-4-carboxamide + Fumarate in the cytosol. Adenylosuccinate lyase (EC 4.3.2.2), encoded by PROKKA_00055.
- 10-Formyltetrahydrofolate + 5-Amino-1-(5-Phospho-D-ribosyl)imidazole-4-carboxamide <-> 5-Formamido-1-(5-phospho-D-ribosyl)imidazole-4-carboxamide + 5,6,7,8-Tetrahydrofolate in the cytosol. Phosphoribosylaminoimidazolecarboxamide formyltransferase (EC 2.1.2.3), encoded by PROKKA_00405.
- H2O + IMP <-> 5-Formamido-1-(5-phospho-D-ribosyl)imidazole-4-carboxamide in the cytosol. IMP cyclohydrolase (EC 2.1.2.3, 3.5.4.10), encoded by PROKKA_00405.
- 10-Formyltetrahydrofolate + N1-(5-Phospho-D-ribosyl)glycinamide <-> N2-Formyl-N1-(5-phospho-D-ribosyl)glycinamide + H+ + 5,6,7,8-Tetrahydrofolate in the cytosol. Phosphoribosylglycinamide formyltransferase (EC 2.1.2.2), encoded by PROKKA_00406.
- ATP + N2-Formyl-N1-(5-phospho-D-ribosyl)glycinamide + L-Glutamine + H2O -> ADP + 2-(Formamido)-N1-(5-phospho-D-ribosyl)acetamidine + L-Glutamate + 2 H+ + Phosphate in the cytosol. Phosphoribosylformylglycinamidine synthase (EC 6.3.5.3), encoded by PROKKA_00410.
- ATP + 2-(Formamido)-N1-(5-phospho-D-ribosyl)acetamidine -> ADP + 5-amino-1-(5-phospho-D-ribosyl)imidazole + H+ + Phosphate in the cytosol. Phosphoribosylaminoimidazole synthase (EC 6.3.3.1), encoded by PROKKA_00407.
- 5-amino-1-(5-phospho-D-ribosyl)imidazole + ATP + Bicarbonate -> 5-phosphoribosyl-5-carboxyaminoimidazole + ADP + H+ + Phosphate in the cytosol. Phosphoribosylaminoimidazole carboxylase (EC 6.3.4.18), encoded by PROKKA_00413.
- 5-amino-1-(5-phospho-D-ribosyl)imidazole-4-carboxylate <-> 5-phosphoribosyl-5-carboxyaminoimidazole in the cytosol. Phosphoribosylaminoimidazole carboxylase (mutase rxn) (EC 5.4.99.18), encoded by PROKKA_00414.
- (S)-Dihydroorotate + Fumarate -> Orotate + Succinate in the cytosol. Fumarate dependent DHORD (EC 1.3.98.1), encoded by PROKKA_01411.
- Orotidine 5'-phosphate + Diphosphate <-> Orotate + 5-Phospho-alpha-D-ribose 1-diphosphate in the cytosol. Orotate phosphoribosyltransferase (EC 2.4.2.10), encoded by PROKKA_01213.
- L-Glutamine + H2O + 5-Phospho-alpha-D-ribose 1-diphosphate -> L-Glutamate + Diphosphate + 5-Phospho-beta-D-ribosylamine in the cytosol. Glutamine phosphoribosyldiphosphate amidotransferase (EC 2.4.2.14), encoded by PROKKA_00408.
- ATP + Glycine + 5-Phospho-beta-D-ribosylamine <-> ADP + N1-(5-Phospho-D-ribosyl)glycinamide + H+ + Phosphate in the cytosol. Phosphoribosylglycinamide synthase (EC 6.3.4.13), encoded by PROKKA_00626.
- L-Aspartate + Carbamoyl phosphate -> N-Carbamoyl-L-aspartate + H+ + Phosphate in the cytosol. Aspartate carbamoyltransferase (EC 2.1.3.2), encoded by PROKKA_01208.
- (S)-Dihydroorotate + H2O <-> N-Carbamoyl-L-aspartate + H+ in the cytosol. Dihydroorotase (EC 3.5.2.3), encoded by PROKKA_01209.
- ATP + L-Glutamine + H2O + UTP -> ADP + CTP + L-Glutamate + 2 H+ + Phosphate in the cytosol. CTP synthase (glutamine) (EC 6.3.4.2), encoded by PROKKA_00427.
- (S)-Dihydroorotate + O2 -> Hydrogen peroxide + Orotate in the cytosol. Dihydoorotic acid dehydrogenase  irreversible (EC 1.3.99.11), encoded by PROKKA_01411.
- H2O + IMP + NAD+ -> H+ + NADH + Xanthosine 5'-phosphate in the cytosol. IMP dehydrogenase (EC 1.1.1.205), encoded by PROKKA_00715 or PROKKA_00716.
- ATP + L-Glutamine + H2O + Xanthosine 5'-phosphate -> AMP + L-Glutamate + GMP + 2 H+ + Diphosphate in the cytosol. GMP synthase (EC 6.3.5.2), encoded by PROKKA_00714.
- DATP + GMP <-> DADP + GDP in the cytosol. Guanylate kinase  GMPdATP (EC 2.7.4.8), encoded by PROKKA_01227.
- H+ + Orotidine 5'-phosphate -> CO2 + UMP in the cytosol. Orotidine-5'-phosphate decarboxylase (EC 4.1.1.23), encoded by PROKKA_01212.
- 5-amino-1-(5-phospho-D-ribosyl)imidazole-4-carboxylate + L-Aspartate + ATP -> (S)-2-[5-Amino-1-(5-phospho-D-ribosyl)imidazole-4-carboxamido]succinate + ADP + H+ + Phosphate in the cytosol. Phosphoribosylaminoimidazolesuccinocarboxamide synthase (EC 6.3.2.6), encoded by PROKKA_00412.
- Alpha-D-Ribose 5-phosphate + Uracil <-> H2O + Pseudouridine 5 phosphate in the cytosol. YUMP synthetase, encoded by PROKKA_00016 or PROKKA_00277.

Subsystem: Purine and Pyrimidine Biosynthesis